De Novo Triacylglycerol Biosynthesis TG(i-20:0/i-20:0/i-24:0) (SMP0107562, PW108603)

Organism: Rattus norvegicus
Category: Metabolic

Steps
1. NADH + Dihydroxyacetone phosphate + Hydrogen Ion => NAD + Glycerol 3-phosphate; catalysed by Glycerol-3-phosphate dehydrogenase [NAD(+)], cytoplasmic (Gpd1l)
2. Isoeicosanoyl-CoA + Glycerol 3-phosphate => Coenzyme A + LPA(i-20:0/0:0); catalysed by Glycerol-3-phosphate acyltransferase 2, mitochondrial (Gpat2)
3. Transport: LPA(i-20:0/0:0) [Mitochondrial Outer Membrane] => LPA(i-20:0/0:0) [Endoplasmic Reticulum Membrane]
4. LPA(i-20:0/0:0) + Isoeicosanoyl-CoA => Coenzyme A + PA(i-20:0/i-20:0); catalysed by 1-acylglycerol-3-phosphate O-acyltransferase 1
5. Water + PA(i-20:0/i-20:0) => DG(i-20:0/i-20:0/0:0) + Phosphate; catalysed by Lipin 2
6. Isotetracosanoyl-CoA + DG(i-20:0/i-20:0/0:0) => Coenzyme A + TG(i-20:0/i-20:0/i-24:0); catalysed by Diacylglycerol O-acyltransferase (Dgat1)

Linked pathways
Glycolysis via Dihydroxyacetone phosphate

Proteins
Glycerol-3-phosphate dehydrogenase [NAD(+)] (Gpd1l, D3ZAP9); Glycerol-3-phosphate acyltransferase 2, mitochondrial (Gpat2, D3ZI76); 1-acylglycerol-3-phosphate O-acyltransferase 1; Lipin 2; Diacylglycerol O-acyltransferase 1 (Dgat1, Q9ERM3)

Metabolites
Coenzyme A; DG(i-20:0/i-20:0/0:0); Dihydroxyacetone phosphate; Glycerol 3-phosphate; Hydrogen Ion; Isoeicosanoyl-CoA; Isotetracosanoyl-CoA; LPA(i-20:0/0:0); NAD; NADH; PA(i-20:0/i-20:0); Phosphate; TG(i-20:0/i-20:0/i-24:0); Water

Summary
A triglyceride (TG, triacylglycerol, TAG, or triacylglyceride) is an ester derived from glycerol and three fatty acids. Triglycerides are the main constituents of body fat in humans and other animals, as well as vegetable fat. They are also present in the blood to enable the bidirectional transference of adipose fat and blood glucose from the liver, and are a major component of human skin oils (Wikipedia). De novo biosynthesis of triglycerides is also known as the phosphatidic acid pathway, and it is mainly associated with the liver and adipose tissue. All membrane-localized enzymes are coloured dark green in the image. First, dihydroxyacetone phosphate (or glycerone phosphate) from glycolysis is used by the cytosolic enzyme glycerol-3-phosphate dehydrogenase [NAD(+)] to synthesize sn-glycerol 3-phosphate. Second, the mitochondrial outer membrane enzyme glycerol-3-phosphate acyltransferase esterifies an acyl-group to the sn-1 position of sn-glycerol 3-phosphate to form 1-acyl-sn-glycerol 3-phosphate (lysophosphatidic acid or LPA). The next three steps are localized to the endoplasmic reticulum membrane. The enzyme 1-acyl-sn-glycerol-3-phosphate acyltransferase converts LPA into phosphatidic acid (1,2-diacyl-sn-glycerol 3-phosphate) by esterifying an acyl-group to the sn-2 position of the glycerol backbone. Next, magnesium-dependent phosphatidate phosphatase catalyzes the conversion of phosphatidic acid into diacylglycerol. Last, the enzyme diacylglycerol O-acyltransferase synthesizes triacylglycerol from diacylglycerol and a fatty acyl-CoA.